Butanoate metabolism in Staphylococcus aureus M1103
Subsystem of AGORA2 Staphylococcus aureus M1103, a genome-scale metabolic model of Staphylococcus aureus M1103, version 2.01. It holds 5 reactions and 5 genes.

1. acetolactate decarboxylase, EC 4.1.1.5
   (S)-2-Acetolactate + H+ -> (R)-Acetoin + CO2  (cytosol)
   Genes: U5S_RS07485 or U5S_RS05570
   MetaNetX MNXR79588

2. acetoin dehydrogenase complex, EC 2.3.1.190
   (R)-Acetoin + CoA + NAD+ <-> Acetaldehyde + Acetyl-CoA + H+ + NADH  (cytosol)
   MetaNetX MNXR9077

3. R R butanediol dehydrogenase, EC 1.1.1.4
   R R 2 3 Butanediol + NAD+ <-> (R)-Acetoin + H+ + NADH  (cytosol)
   Genes: U5S_RS08605
   MetaNetX MNXR79587

4. acyl-CoA dehydrogenase (butanoyl-CoA), EC 1.3.8.1
   crotonoyl-CoA(4-) + H+ + NADH <-> Butanoyl-CoA + NAD+  (cytosol)
   Genes: U5S_RS08845 or U5S_RS05940
   MetaNetX MNXR410

5. acyl-CoA dehydrogenase (hexanoyl-CoA), EC 1.3.8.1
   H+ + trans-Hex-2-enoyl-CoA + NADH <-> Hexanoyl-CoA (n-C6:0CoA) + NAD+  (cytosol)
   Genes: U5S_RS05940 or U5S_RS08845
   MetaNetX MNXR413